One subsystem of AGORA2 Comamonas aquatica DA1877, a genome-scale metabolic model of Comamonas aquatica DA1877, version 2.01: 12 reactions and 11 genes.

- N6-(1,2-Dicarboxyethyl)-AMP <-> AMP + Fumarate in the cytosol. adenylsuccinate lyase (EC 4.3.2.2), encoded by AX13_RS02190.
- (S)-2-[5-Amino-1-(5-phospho-D-ribosyl)imidazole-4-carboxamido]succinate <-> 5-Amino-1-(5-Phospho-D-ribosyl)imidazole-4-carboxamide + Fumarate in the cytosol. adenylosuccinate lyase (EC 4.3.2.2), encoded by AX13_RS02190.
- 10-Formyltetrahydrofolate + 5-Amino-1-(5-Phospho-D-ribosyl)imidazole-4-carboxamide <-> 5-Formamido-1-(5-phospho-D-ribosyl)imidazole-4-carboxamide + 5,6,7,8-Tetrahydrofolate in the cytosol. Phosphoribosylaminoimidazolecarboxamide Formyltransferase (EC 2.1.2.3), encoded by AX13_RS05410 and AX13_RS05410.
- Water + IMP <-> 5-Formamido-1-(5-phospho-D-ribosyl)imidazole-4-carboxamide in the cytosol. IMP Cyclohydrolase (EC 2.1.2.3, 3.5.4.10), encoded by AX13_RS05410 and AX13_RS05410.
- L-glutamine + Water + 5-Phospho-alpha-D-ribose 1-diphosphate -> L-glutamate + Diphosphate + 5-Phospho-beta-D-ribosylamine in the cytosol. Glutamine Phosphoribosyldiphosphate Amidotransferase (EC 2.4.2.14), encoded by AX13_RS14480.
- ATP + Glycine + 5-Phospho-beta-D-ribosylamine -> ADP + N1-(5-Phospho-D-ribosyl)glycinamide + proton + hydrogenphosphate in the cytosol. phosphoribosylglycinamide synthetase (EC 6.3.4.13), encoded by AX13_RS00560.
- 10-Formyltetrahydrofolate + N1-(5-Phospho-D-ribosyl)glycinamide -> N2-Formyl-N1-(5-phospho-D-ribosyl)glycinamide + proton + 5,6,7,8-Tetrahydrofolate in the cytosol. phosphoribosylglycinamide formyltransferase, irreversible (EC 2.1.2.2), encoded by AX13_RS04800.
- ATP + N2-Formyl-N1-(5-phospho-D-ribosyl)glycinamide + L-glutamine + Water -> ADP + 2-(Formamido)-N1-(5-phospho-D-ribosyl)acetamidine + L-glutamate + proton + hydrogenphosphate in the cytosol. Phosphoribosylformylglycinamidine Synthase (EC 6.3.5.3), encoded by AX13_RS12165 and AX13_RS12165 and unknown gene.
- ATP + 2-(Formamido)-N1-(5-phospho-D-ribosyl)acetamidine -> ADP + 5-amino-1-(5-phospho-D-ribosyl)imidazole + 2 proton + hydrogenphosphate in the cytosol. phosphoribosylaminoimidazole synthase (EC 6.3.3.1), encoded by AX13_RS11390.
- 5-amino-1-(5-phospho-D-ribosyl)imidazole + ATP + Bicarbonate -> 5-amino-1-(5-phospho-D-ribosyl)imidazole-4-carboxylate + ADP + proton + hydrogenphosphate in the cytosol. Phosphoribosylaminoimidazole carboxylase (EC 4.1.1.21), encoded by AX13_RS02035 and AX13_RS02040.
- 5-amino-1-(5-phospho-D-ribosyl)imidazole-4-carboxylate + L-aspartate + ATP -> (S)-2-[5-Amino-1-(5-phospho-D-ribosyl)imidazole-4-carboxamido]succinate + ADP + proton + hydrogenphosphate in the cytosol. phosphoribosylaminoimidazolesuccinocarboxamide synthase (EC 6.3.2.6), encoded by AX13_RS02605.
- ATP + Formate + N1-(5-Phospho-D-ribosyl)glycinamide -> ADP + N2-Formyl-N1-(5-phospho-D-ribosyl)glycinamide + proton + hydrogenphosphate in the cytosol. GAR transformylase-T (EC 2.1.2.-), encoded by AX13_RS03045.

Genes: AX13_RS02190, AX13_RS05410, AX13_RS02035, AX13_RS02040, AX13_RS04800, AX13_RS03045, AX13_RS14480, AX13_RS00560, AX13_RS11390, AX13_RS02605, AX13_RS12165

Subsystem: Purine synthesis